Pathway: Purine metabolism - Stenotrophomonas maltophilia D457
KEGG pathway smz00230
Organism: Stenotrophomonas maltophilia D457 (Prokaryotes > Bacteria > other Gammaproteobacteria > Stenotrophomonas)
Derived from the reference map by orthology, which does not show that the pathway is active here.
Class: Metabolism > Nucleotide metabolism

De novo purine biosynthesis, PRPP + glutamine => IMP (module M00048, complete in this genome):
1. 5-Phospho-alpha-D-ribose 1-diphosphate + L-Glutamine => 5-Phosphoribosylamine. 5-Phosphoribosylamine + Diphosphate + L-Glutamate <=> L-Glutamine + 5-Phospho-alpha-D-ribose 1-diphosphate + H2O (R01072, EC 2.4.2.14). Catalysed by amidophosphoribosyltransferase: purF (SMD_0841).
2. 5-Phosphoribosylamine => 5'-Phosphoribosylglycinamide. ATP + 5-Phosphoribosylamine + Glycine <=> ADP + Orthophosphate + 5'-Phosphoribosylglycinamide (R04144, EC 6.3.4.13). Catalysed by phosphoribosylamine---glycine ligase: purD (SMD_3848).
3. 5'-Phosphoribosylglycinamide => 5'-Phosphoribosyl-N-formylglycinamide. 10-Formyltetrahydrofolate + 5'-Phosphoribosylglycinamide <=> Tetrahydrofolate + 5'-Phosphoribosyl-N-formylglycinamide (R04325, EC 2.1.2.2). Catalysed by phosphoribosylglycinamide formyltransferase 1: purN (SMD_1045). Alternatively: Formate + ATP + 5'-Phosphoribosylglycinamide <=> ADP + Orthophosphate + 5'-Phosphoribosyl-N-formylglycinamide (R06974, EC 6.3.1.21). Catalysed by phosphoribosylglycinamide formyltransferase 2: purT (SMD_1179).
4. 5'-Phosphoribosyl-N-formylglycinamide => 2-(Formamido)-N1-(5'-phosphoribosyl)acetamidine. ATP + 5'-Phosphoribosyl-N-formylglycinamide + L-Glutamine + H2O <=> ADP + Orthophosphate + 2-(Formamido)-N1-(5'-phosphoribosyl)acetamidine + L-Glutamate (R04463, EC 6.3.5.3). Catalysed by phosphoribosylformylglycinamidine synthase: purL (SMD_0576).
5. 2-(Formamido)-N1-(5'-phosphoribosyl)acetamidine => Aminoimidazole ribotide. ATP + 2-(Formamido)-N1-(5'-phosphoribosyl)acetamidine <=> ADP + Orthophosphate + Aminoimidazole ribotide (R04208, EC 6.3.3.1). Catalysed by phosphoribosylformylglycinamidine cyclo-ligase: purM (SMD_1049).
6. Aminoimidazole ribotide => 5-Carboxyamino-1-(5-phospho-D-ribosyl)imidazole. ATP + Aminoimidazole ribotide + HCO3- <=> ADP + Orthophosphate + 5-Carboxyamino-1-(5-phospho-D-ribosyl)imidazole (R07404, EC 6.3.4.18). Catalysed by 5-(carboxyamino)imidazole ribonucleotide synthase: purK (SMD_1440).
7. 5-Carboxyamino-1-(5-phospho-D-ribosyl)imidazole <=> 1-(5-Phospho-D-ribosyl)-5-amino-4-imidazolecarboxylate (R07405, EC 5.4.99.18). Catalysed by 5-(carboxyamino)imidazole ribonucleotide mutase: purE (SMD_1439).
8. 1-(5-Phospho-D-ribosyl)-5-amino-4-imidazolecarboxylate <=> 1-(5'-Phosphoribosyl)-5-amino-4-(N-succinocarboxamide)-imidazole. ATP + 1-(5-Phospho-D-ribosyl)-5-amino-4-imidazolecarboxylate + L-Aspartate <=> ADP + Orthophosphate + 1-(5'-Phosphoribosyl)-5-amino-4-(N-succinocarboxamide)-imidazole (R04591, EC 6.3.2.6). Catalysed by phosphoribosylaminoimidazole-succinocarboxamide synthase: purC (SMD_3912).
9. 1-(5'-Phosphoribosyl)-5-amino-4-(N-succinocarboxamide)-imidazole <=> 1-(5'-Phosphoribosyl)-5-amino-4-imidazolecarboxamide. 1-(5'-Phosphoribosyl)-5-amino-4-(N-succinocarboxamide)-imidazole <=> Fumarate + 1-(5'-Phosphoribosyl)-5-amino-4-imidazolecarboxamide (R04559, EC 4.3.2.2). Catalysed by adenylosuccinate lyase: purB (SMD_2770).
10. 1-(5'-Phosphoribosyl)-5-amino-4-imidazolecarboxamide => 1-(5'-Phosphoribosyl)-5-formamido-4-imidazolecarboxamide. 10-Formyltetrahydrofolate + 1-(5'-Phosphoribosyl)-5-amino-4-imidazolecarboxamide <=> Tetrahydrofolate + 1-(5'-Phosphoribosyl)-5-formamido-4-imidazolecarboxamide (R04560, EC 2.1.2.3). Catalysed by phosphoribosylaminoimidazolecarboxamide formyltransferase / IMP cyclohydrolase: purH (SMD_3847).
11. 1-(5'-Phosphoribosyl)-5-formamido-4-imidazolecarboxamide <=> IMP. IMP + H2O <=> 1-(5'-Phosphoribosyl)-5-formamido-4-imidazolecarboxamide (R01127, EC 3.5.4.10). Catalysed by phosphoribosylaminoimidazolecarboxamide formyltransferase / IMP cyclohydrolase: purH.

Adenine ribonucleotide degradation, AMP => Urate (module M00958, complete in this genome):
1. AMP => IMP. Reaction R00181. No gene is listed for this step.
2. IMP => Inosine. IMP + H2O <=> Inosine + Orthophosphate (R01126, EC 3.1.3.5). Catalysed by 5'-nucleotidase: SMD_2743, SMD_1870; 5'/3'-nucleotidase: surE (SMD_1661).
3. From the substrate of step 1: AMP => Adenosine. AMP + H2O <=> Adenosine + Orthophosphate (R00183, EC 3.1.3.5). Catalysed by 5'-nucleotidase: SMD_2743, SMD_1870; 5'/3'-nucleotidase: surE.
4. Adenosine => Inosine. Adenosine + H2O <=> Inosine + Ammonia (R01560, EC 3.5.4.4). Catalysed by purine-nucleoside/S-methyl-5'-thioadenosine phosphorylase / adenosine deaminase: SMD_3349.
5. Inosine <=> Hypoxanthine. Inosine + Orthophosphate <=> Hypoxanthine + alpha-D-Ribose 1-phosphate (R01863, EC 2.4.2.1). Catalysed by purine-nucleoside/S-methyl-5'-thioadenosine phosphorylase / adenosine deaminase: SMD_3349.
6. Hypoxanthine => Xanthine. Hypoxanthine + NAD+ + H2O <=> Xanthine + NADH + H+ (R01768, EC 1.17.1.4). Catalysed by xanthine dehydrogenase YagR molybdenum-binding subunit: yagR (SMD_2183); xanthine dehydrogenase YagS FAD-binding subunit: yagS (SMD_2184); xanthine dehydrogenase YagT iron-sulfur-binding subunit: yagT (SMD_2185).
7. Xanthine => Urate. Xanthine + NAD+ + H2O <=> Urate + NADH + H+ (R02103, EC 1.17.1.4). Catalysed by xanthine dehydrogenase YagR molybdenum-binding subunit: yagR; xanthine dehydrogenase YagS FAD-binding subunit: yagS; xanthine dehydrogenase YagT iron-sulfur-binding subunit: yagT.

Guanine ribonucleotide biosynthesis, IMP => GDP,GTP (module M00050, complete in this genome):
1. IMP => Xanthosine 5'-phosphate. IMP + NAD+ + H2O <=> Xanthosine 5'-phosphate + NADH + H+ (R01130, EC 1.1.1.205). Catalysed by IMP dehydrogenase: guaB (SMD_1859).
2. Xanthosine 5'-phosphate => GMP. ATP + Xanthosine 5'-phosphate + Ammonia <=> AMP + Diphosphate + GMP (R01230, EC 6.3.5.2). Catalysed by GMP synthase (glutamine-hydrolysing): SMD_2567, guaA (SMD_1861), SMD_4169. Alternatively: ATP + Xanthosine 5'-phosphate + L-Glutamine + H2O <=> AMP + Diphosphate + GMP + L-Glutamate (R01231, EC 6.3.5.2). Catalysed by GMP synthase (glutamine-hydrolysing): SMD_2567, guaA, SMD_4169.
3. GMP <=> GDP. ATP + GMP <=> ADP + GDP (R00332, EC 2.7.4.8). Catalysed by guanylate kinase: gmk (SMD_3445).
4. GDP <=> GTP. ATP + GDP <=> ADP + GTP (R00330, EC 2.7.4.6). Catalysed by nucleoside-diphosphate kinase: ndk (SMD_1849).

Adenine ribonucleotide biosynthesis, IMP => ADP,ATP (module M00049, complete in this genome):
1. IMP => N6-(1,2-Dicarboxyethyl)-AMP. GTP + IMP + L-Aspartate <=> GDP + Orthophosphate + N6-(1,2-Dicarboxyethyl)-AMP (R01135, EC 6.3.4.4). Catalysed by adenylosuccinate synthase: purA (SMD_3164).
2. N6-(1,2-Dicarboxyethyl)-AMP => AMP. N6-(1,2-Dicarboxyethyl)-AMP <=> Fumarate + AMP (R01083, EC 4.3.2.2). Catalysed by adenylosuccinate lyase: purB.
3. AMP <=> ADP. ATP + AMP <=> 2 ADP (R00127, EC 2.7.4.3). Catalysed by adenylate kinase: adk (SMD_3489).
4. ADP <=> ATP. ATP + NDP <=> ADP + Nucleoside triphosphate (R00331, EC 2.7.4.6). Catalysed by nucleoside-diphosphate kinase: ndk.

Deoxyribonucleotide biosynthesis, ADP/GDP/CDP/UDP => dATP/dGTP/dCTP/dUTP (module M00053, complete in this genome):
1. ADP => dADP. dADP + Thioredoxin disulfide + H2O <=> Thioredoxin + ADP (R02017, EC 1.17.4.1). Catalysed by ribonucleoside-diphosphate reductase alpha chain: nrdE (SMD_2487), RRM1 (SMD_0215); ribonucleoside-diphosphate reductase beta chain: nrdF (SMD_2486), RRM2 (SMD_0216).
2. dADP <=> dATP. ATP + dADP <=> ADP + dATP (R01137, EC 2.7.4.6). Catalysed by nucleoside-diphosphate kinase: ndk.
3. New starting compound: GDP => dGDP. dGDP + Thioredoxin disulfide + H2O <=> GDP + Thioredoxin (R02019, EC 1.17.4.1). Catalysed by ribonucleoside-diphosphate reductase alpha chain: nrdE, RRM1; ribonucleoside-diphosphate reductase beta chain: nrdF, RRM2.
4. dGDP <=> dGTP. ATP + dGDP <=> ADP + dGTP (R01857, EC 2.7.4.6). Catalysed by nucleoside-diphosphate kinase: ndk.
5. New starting compound: CDP => dCDP. dCDP + Thioredoxin disulfide + H2O <=> Thioredoxin + CDP (R02024, EC 1.17.4.1). Catalysed by ribonucleoside-diphosphate reductase alpha chain: nrdE, RRM1; ribonucleoside-diphosphate reductase beta chain: nrdF, RRM2.
6. dCDP => dCTP. ATP + dCDP <=> ADP + dCTP (R02326, EC 2.7.4.6). Catalysed by nucleoside-diphosphate kinase: ndk.
7. New starting compound: UDP => dUDP. dUDP + Thioredoxin disulfide + H2O <=> Thioredoxin + UDP (R02018, EC 1.17.4.1). Catalysed by ribonucleoside-diphosphate reductase alpha chain: nrdE, RRM1; ribonucleoside-diphosphate reductase beta chain: nrdF, RRM2.
8. dUDP => dUTP. ATP + dUDP <=> ADP + dUTP (R02331, EC 2.7.4.6). Catalysed by nucleoside-diphosphate kinase: ndk.

Guanine ribonucleotide degradation, GMP => Urate (module M00959, partly present):
1. GMP => Guanosine. GMP + H2O <=> Guanosine + Orthophosphate (R01227, EC 3.1.3.5). Catalysed by 5'-nucleotidase: SMD_2743, SMD_1870; 5'/3'-nucleotidase: surE.
2. Guanosine <=> Guanine. Guanosine + Orthophosphate <=> Guanine + alpha-D-Ribose 1-phosphate (R02147, EC 2.4.2.1). Catalysed by purine-nucleoside/S-methyl-5'-thioadenosine phosphorylase / adenosine deaminase: SMD_3349.
3. Guanine => Xanthine. Reaction R01676. No gene is listed for this step.
4. Xanthine => Urate. Reaction R02103 (yagR, yagS, yagT), as in step 7 of module M00958.

Further reactions:
D-Ribose 5-phosphate => 5-Phospho-alpha-D-ribose 1-diphosphate. ATP + D-Ribose 5-phosphate <=> AMP + 5-Phospho-alpha-D-ribose 1-diphosphate (R01049, EC 2.7.6.1). Catalysed by ribose-phosphate pyrophosphokinase: prs (SMD_0755).
1-(5'-Phosphoribosyl)-5-amino-4-imidazolecarboxamide <=> 5-Amino-4-imidazolecarboxyamide. 1-(5'-Phosphoribosyl)-5-amino-4-imidazolecarboxamide + Diphosphate <=> 5-Amino-4-imidazolecarboxyamide + 5-Phospho-alpha-D-ribose 1-diphosphate (R04378, EC 2.4.2.7). Catalysed by adenine phosphoribosyltransferase: apt (SMD_1822).
AMP => Adenine. AMP + H2O <=> Adenine + D-Ribose 5-phosphate (R00182, EC 3.2.2.4). Catalysed by AMP nucleosidase: amn (SMD_3561); pyrimidine/purine-5'-nucleotide nucleosidase: SMD_1446.
Hypoxanthine => IMP. IMP + Diphosphate <=> Hypoxanthine + 5-Phospho-alpha-D-ribose 1-diphosphate (R01132, EC 2.4.2.8). Catalysed by hypoxanthine phosphoribosyltransferase: hpt (SMD_3118).
dAMP <=> dADP. ATP + dAMP <=> ADP + dADP (R01547, EC 2.7.4.3). Catalysed by adenylate kinase: adk.
dAMP <=> Deoxyadenosine. dAMP + H2O <=> Deoxyadenosine + Orthophosphate (R02088, EC 3.1.3.5). Catalysed by 5'-nucleotidase: SMD_2743, SMD_1870; 5'/3'-nucleotidase: surE.
AMP <=> Adenine. AMP + Diphosphate <=> Adenine + 5-Phospho-alpha-D-ribose 1-diphosphate (R00190, EC 2.4.2.7). Catalysed by adenine phosphoribosyltransferase: apt.
Adenosine <=> AMP. ATP + Adenosine <=> ADP + AMP (R00185, EC 2.7.1.20). Catalysed by adenosine kinase: SMD_3647.
Adenosine <=> Adenine. Adenosine + Orthophosphate <=> Adenine + alpha-D-Ribose 1-phosphate (R01561, EC 2.4.2.1). Catalysed by purine-nucleoside/S-methyl-5'-thioadenosine phosphorylase / adenosine deaminase: SMD_3349.
Xanthine => Xanthosine 5'-phosphate. Xanthosine 5'-phosphate + Diphosphate <=> Xanthine + 5-Phospho-alpha-D-ribose 1-diphosphate (R02142, EC 2.4.2.8). Catalysed by hypoxanthine phosphoribosyltransferase: hpt.
Xanthosine 5'-phosphate => Xanthosine. Xanthosine 5'-phosphate + H2O <=> Xanthosine + Orthophosphate (R02719, EC 3.1.3.5). Catalysed by 5'-nucleotidase: SMD_2743, SMD_1870; 5'/3'-nucleotidase: surE.
P1,P4-Bis(5'-adenosyl)tetraphosphate => ADP. P1,P4-Bis(5'-adenosyl)tetraphosphate + H2O <=> 2 ADP (R00125, EC 3.6.1.41). Catalysed by bis(5'-nucleosyl)-tetraphosphatase (symmetrical): apaH (SMD_0697).
ATP => AMP. ATP + H2O <=> AMP + Diphosphate (R00087, EC 3.6.1.9). Catalysed by nucleoside triphosphate diphosphatase: SMD_3228.
ATP => 3',5'-Cyclic AMP. ATP <=> 3',5'-Cyclic AMP + Diphosphate (R00089, EC 4.6.1.1). Catalysed by adenylate cyclase: SMD_3121.
Guanine => GMP. GMP + Diphosphate <=> Guanine + 5-Phospho-alpha-D-ribose 1-diphosphate (R01229, EC 2.4.2.8). Catalysed by hypoxanthine phosphoribosyltransferase: hpt.
dGTP => dGMP. dGTP + H2O <=> dGMP + Diphosphate (R01855, EC 3.6.1.-). Catalysed by XTP/dITP diphosphohydrolase: SMD_3457.
dGMP <=> Deoxyguanosine. dGMP + H2O <=> Deoxyguanosine + Orthophosphate (R01968, EC 3.1.3.5). Catalysed by 5'-nucleotidase: SMD_2743, SMD_1870; 5'/3'-nucleotidase: surE.
dGMP <=> dGDP. ATP + dGMP <=> ADP + dGDP (R02090, EC 2.7.4.8). Catalysed by guanylate kinase: gmk.
N6-Succino-2-amino-2'-deoxyadenylate => dZMP. N6-Succino-2-amino-2'-deoxyadenylate <=> dZMP + Fumarate (R12851, EC 4.3.2.2). Catalysed by adenylosuccinate lyase: purB.
dZMP => dZDP. dZMP + ATP <=> dZDP + ADP (R12852, EC 2.7.4.8). Catalysed by guanylate kinase: gmk.
dZDP => dZTP. dZDP + ATP <=> dZTP + ADP (R12853, EC 2.7.4.6). Catalysed by nucleoside-diphosphate kinase: ndk.
GTP => GMP. GTP + H2O <=> GMP + Diphosphate (R00426, EC 3.6.1.9). Catalysed by nucleoside triphosphate diphosphatase: SMD_3228.
GTP => Guanosine 3'-diphosphate 5'-triphosphate. ATP + GTP <=> AMP + Guanosine 3'-diphosphate 5'-triphosphate (R00429, EC 2.7.6.5). Catalysed by GTP pyrophosphokinase: relA (SMD_3251); GTP diphosphokinase / guanosine-3',5'-bis(diphosphate) 3'-diphosphatase: spoT (SMD_3443).
Guanosine 3'-diphosphate 5'-triphosphate <=> Guanosine 3',5'-bis(diphosphate). Guanosine 3'-diphosphate 5'-triphosphate + H2O <=> Guanosine 3',5'-bis(diphosphate) + Orthophosphate (R03409, EC 3.6.1.11, 3.6.1.40). Catalysed by exopolyphosphatase / guanosine-5'-triphosphate,3'-diphosphate pyrophosphatase: ppx (SMD_0849).
Guanosine 3',5'-bis(diphosphate) <=> GDP. Guanosine 3',5'-bis(diphosphate) + H2O <=> GDP + Diphosphate (R00336, EC 3.1.7.2). Catalysed by GTP diphosphokinase / guanosine-3',5'-bis(diphosphate) 3'-diphosphatase: spoT.
GTP => 3',5'-Cyclic GMP. GTP <=> 3',5'-Cyclic GMP + Diphosphate (R00434, EC 4.6.1.1). Catalysed by adenylate cyclase: SMD_3121.
IDP <=> ITP. ATP + IDP <=> ADP + ITP (R00722, EC 2.7.4.6). Catalysed by nucleoside-diphosphate kinase: ndk.
ITP => IMP. ITP + H2O <=> IMP + Diphosphate (R00720, EC 3.6.1.66). Catalysed by XTP/dITP diphosphohydrolase: SMD_3457; nucleoside triphosphate diphosphatase: SMD_3228.
ADP-ribose => D-Ribose 5-phosphate. ADP-ribose + H2O <=> AMP + D-Ribose 5-phosphate (R01054, EC 3.6.1.13, 3.6.1.-). Catalysed by ADP-ribose diphosphatase: nudF (SMD_0728); ADP compounds hydrolase: nudE (SMD_3230).
alpha-D-Ribose 1-phosphate <=> D-Ribose 5-phosphate (R01057, EC 5.4.2.2). Catalysed by phosphomannomutase / phosphoglucomutase: algC (SMD_0323), spgM (SMD_0549).
XTP => Xanthosine 5'-phosphate. XTP + H2O <=> Xanthosine 5'-phosphate + Diphosphate (R02720, EC 3.6.1.66). Catalysed by XTP/dITP diphosphohydrolase: SMD_3457.
dIDP <=> dITP. ATP + dIDP <=> ADP + dITP (R03530, EC 2.7.4.6). Catalysed by nucleoside-diphosphate kinase: ndk.
dITP => 2'-Deoxyinosine 5'-phosphate. dITP + H2O <=> 2'-Deoxyinosine 5'-phosphate + Diphosphate (R03531, EC 3.6.1.66). Catalysed by XTP/dITP diphosphohydrolase: SMD_3457.
3'-AMP => Adenosine. 3'-AMP + H2O <=> Adenosine + Orthophosphate (R01562, EC 3.1.3.6). Catalysed by 5'/3'-nucleotidase: surE.
Guanosine 3'-phosphate => Guanosine. Guanosine 3'-phosphate + H2O <=> Guanosine + Orthophosphate (R02148, EC 3.1.3.6). Catalysed by 5'/3'-nucleotidase: surE.

Modules complete in this genome:
De novo purine biosynthesis, PRPP + glutamine => IMP (M00048)
Adenine ribonucleotide biosynthesis, IMP => ADP,ATP (M00049)
Guanine ribonucleotide biosynthesis, IMP => GDP,GTP (M00050)
Deoxyribonucleotide biosynthesis, ADP/GDP/CDP/UDP => dATP/dGTP/dCTP/dUTP (M00053)
PRPP biosynthesis, ribose-5P => PRPP (M00005)
Adenine ribonucleotide degradation, AMP => Urate (M00958)
